AGORA2 Escherichia coli 97 0007: Transport, periplasmatic (part 1 of 6)
Organism: Escherichia coli 97 0007
1123 reactions.

- 1,5-Diaminopentane [extracellular space] <-> 1,5-Diaminopentane [periplasm]. 1,5-Diaminopentane diffusion extracellular to periplasm, no gene assigned.
- 1,5-Diaminopentane [cytosol] + proton [periplasm] + L-lysine [periplasm] <-> 1,5-Diaminopentane [periplasm] + proton [cytosol] + L-lysine [cytosol]. Lysine/Cadaverine antiporter, periplasmatic, no gene assigned.
- proton [periplasm] + L-lysine [periplasm] <-> proton [cytosol] + L-lysine [cytosol]. L-lysine reversible transport via proton symport, periplasmatic, no gene assigned.
- proton [periplasm] + L-lysine [cytosol] -> proton [cytosol] + L-lysine [periplasm]. L-lysine transport out via proton antiport (cytoplasm to extracellular), periplasmatic, no gene assigned.
- L-lysine [extracellular space] <-> L-lysine [periplasm]. L-lysine diffusion extracellular to periplasm, no gene assigned.
- ATP [cytosol] + Water [cytosol] + L-lysine [periplasm] -> ADP [cytosol] + proton [cytosol] + L-lysine [cytosol] + hydrogenphosphate [cytosol]. L-lysine transport via ABC system, periplasmatic (EC 3.6.3.21), no gene assigned.
- 1,5-Diaminopentane [cytosol] -> 1,5-Diaminopentane [periplasm]. 1,5-Diaminopentane (cadaverine) export, periplasmatic, no gene assigned.
- 1-hydroxy S-ibuprofen-glucuronide [extracellular space] <-> 1-hydroxy S-ibuprofen-glucuronide [periplasm]. 1-hydroxy S-ibuprofen-glucuronide diffusion extracellular to periplasm, no gene assigned.
- 1-hydroxy S-ibuprofen-glucuronide [periplasm] + proton [periplasm] -> 1-hydroxy S-ibuprofen-glucuronide [cytosol] + proton [cytosol]. Glucuronate transport in via proton symport (in),1-hydroxy S-ibuprofen-glucuronide, periplasmatic, no gene assigned.
- 1-hydroxy S-ibuprofen [cytosol] -> 1-hydroxy S-ibuprofen [periplasm]. beta-glucuronidase reaction product export,1-hydroxy S-ibuprofen, periplasmatic, no gene assigned.
- 1-hydroxy S-ibuprofen [extracellular space] <-> 1-hydroxy S-ibuprofen [periplasm]. 1-hydroxy S-ibuprofen diffusion extracellular to periplasm, no gene assigned.
- 1-OH-midazolam-glucuronide [extracellular space] <-> 1-OH-midazolam-glucuronide [periplasm]. 1-OH-midazolam-glucuronide diffusion extracellular to periplasm, no gene assigned.
- 1-OH-midazolam-glucuronide [periplasm] + proton [periplasm] -> 1-OH-midazolam-glucuronide [cytosol] + proton [cytosol]. Glucuronate transport in via proton symport 1-OH-midazolam-glucuronide, periplasmatic, no gene assigned.
- 1-OH-midazolam [cytosol] -> 1-OH-midazolam [periplasm]. beta-glucuronidase reaction product export 1-OH-midazolam, periplasmatic, no gene assigned.
- 1-OH-midazolam [extracellular space] <-> 1-OH-midazolam [periplasm]. 1-OH-midazolam diffusion extracellular to periplasm, no gene assigned.
- meso-2,6-Diaminoheptanedioate [extracellular space] <-> meso-2,6-Diaminoheptanedioate [periplasm]. meso-2,6-Diaminoheptanedioate diffusion extracellular to periplasm, no gene assigned.
- meso-2,6-Diaminoheptanedioate [periplasm] + proton [periplasm] <-> meso-2,6-Diaminoheptanedioate [cytosol] + proton [cytosol]. meso-2,6-Diaminoheptanedioate transport via proton symport, reversible, periplasmatic, no gene assigned.
- 2-Dehydro-3-deoxy-D-gluconate [extracellular space] <-> 2-Dehydro-3-deoxy-D-gluconate [periplasm]. 2-Dehydro-3-deoxy-D-gluconate diffusion extracellular to periplasm, no gene assigned.
- 2-Dehydro-3-deoxy-D-gluconate [periplasm] + proton [periplasm] <-> 2-Dehydro-3-deoxy-D-gluconate [cytosol] + proton [cytosol]. 2-dehydro-3-deoxy-D-gluconate transport via proton symport, reversible, periplasmatic, no gene assigned.
- 2-hydroxy-atorvastatin-acyl-glucuronide [extracellular space] <-> 2-hydroxy-atorvastatin-acyl-glucuronide [periplasm]. 2-hydroxy-atorvastatin-acyl-glucuronide diffusion extracellular to periplasm, no gene assigned.
- 2-hydroxy-atorvastatin-acyl-glucuronide [periplasm] + proton [periplasm] -> 2-hydroxy-atorvastatin-acyl-glucuronide [cytosol] + proton [cytosol]. Glucuronate transport in via proton symport 2-hydroxy-atorvastatin-acyl-glucuronide, periplasmatic, no gene assigned.
- 2-hydroxy-atorvastatin-acid / ortho-hydroxy-atorvastatin acid [cytosol] -> 2-hydroxy-atorvastatin-acid / ortho-hydroxy-atorvastatin acid [periplasm]. beta-glucuronidase reaction product export 2-hydroxy-atorvastatin-acid / ortho-hydroxy-atorvastatin acid, periplasmatic, no gene assigned.
- 2-hydroxy-atorvastatin-acid / ortho-hydroxy-atorvastatin acid [extracellular space] <-> 2-hydroxy-atorvastatin-acid / ortho-hydroxy-atorvastatin acid [periplasm]. 2-hydroxy-atorvastatin-acid / ortho-hydroxy-atorvastatin acid diffusion extracellular to periplasm, no gene assigned.
- 2-hydroxy-atorvastatin-lactone-glucuronide [extracellular space] <-> 2-hydroxy-atorvastatin-lactone-glucuronide [periplasm]. 2-hydroxy-atorvastatin-lactone-glucuronide diffusion extracellular to periplasm, no gene assigned.
- 2-hydroxy-atorvastatin-lactone-glucuronide [periplasm] + proton [periplasm] -> 2-hydroxy-atorvastatin-lactone-glucuronide [cytosol] + proton [cytosol]. Glucuronate transport in via proton symport 2-hydroxy-atorvastatin-lactone-glucuronide, periplasmatic, no gene assigned.
- 2-hydroxy-atorvastatin-lactone / ortho-hydroxy-atorvastatin lactone [cytosol] -> 2-hydroxy-atorvastatin-lactone / ortho-hydroxy-atorvastatin lactone [periplasm]. beta-glucuronidase reaction product export 2-hydroxy-atorvastatin-lactone / ortho-hydroxy-atorvastatin lactone, periplasmatic, no gene assigned.
- 2-hydroxy-atorvastatin-lactone / ortho-hydroxy-atorvastatin lactone [extracellular space] <-> 2-hydroxy-atorvastatin-lactone / ortho-hydroxy-atorvastatin lactone [periplasm]. 2-hydroxy-atorvastatin-lactone / ortho-hydroxy-atorvastatin lactone diffusion extracellular to periplasm, no gene assigned.
- 2-hydroxy S-ibuprofen-glucuronide [extracellular space] <-> 2-hydroxy S-ibuprofen-glucuronide [periplasm]. 2-hydroxy S-ibuprofen-glucuronide diffusion extracellular to periplasm, no gene assigned.
- 2-hydroxy S-ibuprofen-glucuronide [periplasm] + proton [periplasm] -> 2-hydroxy S-ibuprofen-glucuronide [cytosol] + proton [cytosol]. Glucuronate transport in via proton symport (in),2-hydroxy S-ibuprofen-glucuronide, periplasmatic, no gene assigned.
- 2-hydroxy-S-ibuprofen [cytosol] -> 2-hydroxy-S-ibuprofen [periplasm]. beta-glucuronidase reaction product export,2-hydroxy-S-ibuprofen, periplasmatic, no gene assigned.
- 2-hydroxy-S-ibuprofen [extracellular space] <-> 2-hydroxy-S-ibuprofen [periplasm]. 2-hydroxy-S-ibuprofen diffusion extracellular to periplasm, no gene assigned.
- 2-Oxobutanoate [extracellular space] <-> 2-Oxobutanoate [periplasm]. 2-Oxobutanoate diffusion extracellular to periplasm, no gene assigned.
- 2-Oxobutanoate [periplasm] + proton [periplasm] <-> 2-Oxobutanoate [cytosol] + proton [cytosol]. 2-Oxobutanoate transport via proton symport, reversible, periplasmatic, no gene assigned.
- 2-Hydroxy Carbamazepine Glucuronide [extracellular space] <-> 2-Hydroxy Carbamazepine Glucuronide [periplasm]. 2-Hydroxy Carbamazepine Glucuronide diffusion extracellular to periplasm, no gene assigned.
- 2-Hydroxy Carbamazepine Glucuronide [periplasm] + proton [periplasm] -> 2-Hydroxy Carbamazepine Glucuronide [cytosol] + proton [cytosol]. Glucuronate transport in via proton symport 2-Hydroxy Carbamazepine Glucuronide, periplasmatic, no gene assigned.
- 2-Hydroxycarbamazepine [cytosol] -> 2-Hydroxycarbamazepine [periplasm]. beta-glucuronidase reaction product export 2-Hydroxycarbamazepine, periplasmatic, no gene assigned.
- 2-Hydroxycarbamazepine [extracellular space] <-> 2-Hydroxycarbamazepine [periplasm]. 2-Hydroxycarbamazepine diffusion extracellular to periplasm, no gene assigned.
- 2-Hydroxymetronidazole Glucuronide [extracellular space] <-> 2-Hydroxymetronidazole Glucuronide [periplasm]. 2-Hydroxymetronidazole Glucuronide diffusion extracellular to periplasm, no gene assigned.
- 2-Hydroxymetronidazole Glucuronide [periplasm] + proton [periplasm] -> 2-Hydroxymetronidazole Glucuronide [cytosol] + proton [cytosol]. Glucuronate transport in via proton symport 2-Hydroxymetronidazole Glucuronide, periplasmatic, no gene assigned.
- 2-Hydroxymetronidazole [cytosol] -> 2-Hydroxymetronidazole [periplasm]. beta-glucuronidase reaction product export 2-Hydroxymetronidazole, periplasmatic, no gene assigned.
- 2-Hydroxymetronidazole [extracellular space] <-> 2-Hydroxymetronidazole [periplasm]. 2-Hydroxymetronidazole diffusion extracellular to periplasm, no gene assigned.
- 3-hydroxy S-ibuprofen-glucuronide [extracellular space] <-> 3-hydroxy S-ibuprofen-glucuronide [periplasm]. 3-hydroxy S-ibuprofen-glucuronide diffusion extracellular to periplasm, no gene assigned.
- 3-hydroxy S-ibuprofen-glucuronide [periplasm] + proton [periplasm] -> 3-hydroxy S-ibuprofen-glucuronide [cytosol] + proton [cytosol]. Glucuronate transport in via proton symport (in),3-hydroxy S-ibuprofen-glucuronide, periplasmatic, no gene assigned.
- 3-hydroxy S-ibuprofen [cytosol] -> 3-hydroxy S-ibuprofen [periplasm]. beta-glucuronidase reaction product export,3-hydroxy S-ibuprofen, periplasmatic, no gene assigned.
- 3-hydroxy S-ibuprofen [extracellular space] <-> 3-hydroxy S-ibuprofen [periplasm]. 3-hydroxy S-ibuprofen diffusion extracellular to periplasm, no gene assigned.
- 3-methoxy-acetaminophen [cytosol] -> 3-methoxy-acetaminophen [periplasm]. beta-glucuronidase reaction product export 3-methoxy-acetaminophen, periplasmatic, no gene assigned.
- 3-methoxy-acetaminophen [extracellular space] <-> 3-methoxy-acetaminophen [periplasm]. 3-methoxy-acetaminophen diffusion extracellular to periplasm, no gene assigned.
- 3-Hydroxy Carbamazepine Glucuronide [extracellular space] <-> 3-Hydroxy Carbamazepine Glucuronide [periplasm]. 3-Hydroxy Carbamazepine Glucuronide diffusion extracellular to periplasm, no gene assigned.
- 3-Hydroxy Carbamazepine Glucuronide [periplasm] + proton [periplasm] -> 3-Hydroxy Carbamazepine Glucuronide [cytosol] + proton [cytosol]. Glucuronate transport in via proton symport 3-Hydroxy Carbamazepine Glucuronide, periplasmatic, no gene assigned.
- 3-Hydroxycarbamazepine [cytosol] -> 3-Hydroxycarbamazepine [periplasm]. beta-glucuronidase reaction product export 3-Hydroxycarbamazepine, periplasmatic, no gene assigned.
- 3-Hydroxycarbamazepine [extracellular space] <-> 3-Hydroxycarbamazepine [periplasm]. 3-Hydroxycarbamazepine diffusion extracellular to periplasm, no gene assigned.
- 3-Hydroxydesloratadine Glucuronide [extracellular space] <-> 3-Hydroxydesloratadine Glucuronide [periplasm]. 3-Hydroxydesloratadine Glucuronide diffusion extracellular to periplasm, no gene assigned.
- 3-Hydroxydesloratadine Glucuronide [periplasm] + proton [periplasm] -> 3-Hydroxydesloratadine Glucuronide [cytosol] + proton [cytosol]. Glucuronate transport in via proton symport 3-Hydroxydesloratadine Glucuronide, periplasmatic, no gene assigned.
- 3-Hydroxydesloratadine [cytosol] -> 3-Hydroxydesloratadine [periplasm]. beta-glucuronidase reaction product export 3-Hydroxydesloratadine, periplasmatic, no gene assigned.
- 3-Hydroxydesloratadine [extracellular space] <-> 3-Hydroxydesloratadine [periplasm]. 3-Hydroxydesloratadine diffusion extracellular to periplasm, no gene assigned.
- 3-Hydroxy N-Desethylamiodarone Glucuronide (3-Hydroxy_MDEA_Glc) (M15) [extracellular space] <-> 3-Hydroxy N-Desethylamiodarone Glucuronide (3-Hydroxy_MDEA_Glc) (M15) [periplasm]. 3-Hydroxy N-Desethylamiodarone Glucuronide (3-Hydroxy_MDEA_Glc) (M15) diffusion extracellular to periplasm, no gene assigned.
- 3-Hydroxy N-Desethylamiodarone Glucuronide (3-Hydroxy_MDEA_Glc) (M15) [periplasm] + proton [periplasm] -> 3-Hydroxy N-Desethylamiodarone Glucuronide (3-Hydroxy_MDEA_Glc) (M15) [cytosol] + proton [cytosol]. Glucuronate transport in via proton symport 3-Hydroxy N-Desethylamiodarone Glucuronide (3-Hydroxy_MDEA_Glc) (M15), periplasmatic, no gene assigned.
- 3-Hydroxy N-Desethylamiodarone (3-Hydroxy_MDEA) (M8) [cytosol] -> 3-Hydroxy N-Desethylamiodarone (3-Hydroxy_MDEA) (M8) [periplasm]. beta-glucuronidase reaction product export 3-Hydroxy N-Desethylamiodarone (3-Hydroxy_MDEA) (M8), periplasmatic, no gene assigned.
- 3-Hydroxy N-Desethylamiodarone (3-Hydroxy_MDEA) (M8) [extracellular space] <-> 3-Hydroxy N-Desethylamiodarone (3-Hydroxy_MDEA) (M8) [periplasm]. 3-Hydroxy N-Desethylamiodarone (3-Hydroxy_MDEA) (M8) diffusion extracellular to periplasm, no gene assigned.
- 3-Hydroxymorphinan O-Glucuronide [extracellular space] <-> 3-Hydroxymorphinan O-Glucuronide [periplasm]. 3-Hydroxymorphinan O-Glucuronide diffusion extracellular to periplasm, no gene assigned.
- 3-Hydroxymorphinan O-Glucuronide [periplasm] + proton [periplasm] -> 3-Hydroxymorphinan O-Glucuronide [cytosol] + proton [cytosol]. Glucuronate transport in via proton symport 3-Hydroxymorphinan O-Glucuronide, periplasmatic, no gene assigned.
- 3-Hydroxymorphinan [cytosol] -> 3-Hydroxymorphinan [periplasm]. beta-glucuronidase reaction product export 3-Hydroxymorphinan, periplasmatic, no gene assigned.
- 3-Hydroxymorphinan [extracellular space] <-> 3-Hydroxymorphinan [periplasm]. 3-Hydroxymorphinan diffusion extracellular to periplasm, no gene assigned.
- 4-Aminobutanoate [extracellular space] <-> 4-Aminobutanoate [periplasm]. 4-Aminobutanoate diffusion extracellular to periplasm, no gene assigned.
- 4-Aminobutanoate [periplasm] + proton [periplasm] -> 4-Aminobutanoate [cytosol] + proton [cytosol]. 4-aminobutyrate reversible transport in via proton symport, irreversible, periplasmatic, no gene assigned.
- 4-Aminobutanoate [cytosol] + L-glutamate [periplasm] <-> 4-Aminobutanoate [periplasm] + L-glutamate [cytosol]. 4-aminobutyrate/glutamate antiport, periplasmatic, no gene assigned.
- 4-Aminobenzoate [extracellular space] <-> 4-Aminobenzoate [periplasm]. 4-Aminobenzoate diffusion extracellular to periplasm, no gene assigned.
- 4-Aminobenzoate [periplasm] + proton [periplasm] -> 4-Aminobenzoate [cytosol] + proton [cytosol]. 4-aminobenzoic acid transport via proton symport, periplasmatic, no gene assigned.
- 4-Dehydroxytempol 1-O-Glucuronide [extracellular space] <-> 4-Dehydroxytempol 1-O-Glucuronide [periplasm]. 4-Dehydroxytempol 1-O-Glucuronide diffusion extracellular to periplasm, no gene assigned.
- 4-Dehydroxytempol 1-O-Glucuronide [periplasm] + proton [periplasm] -> 4-Dehydroxytempol 1-O-Glucuronide [cytosol] + proton [cytosol]. Glucuronate transport in via proton symport 4-Dehydroxytempol 1-O-Glucuronide, periplasmatic, no gene assigned.
- 4-Dehydroxytempol [cytosol] -> 4-Dehydroxytempol [periplasm]. beta-glucuronidase reaction product export 4-Dehydroxytempol, periplasmatic, no gene assigned.
- 4-Dehydroxytempol [extracellular space] <-> 4-Dehydroxytempol [periplasm]. 4-Dehydroxytempol diffusion extracellular to periplasm, no gene assigned.
- 4-OH-midazolam-glucuronide [extracellular space] <-> 4-OH-midazolam-glucuronide [periplasm]. 4-OH-midazolam-glucuronide diffusion extracellular to periplasm, no gene assigned.
- 4-OH-midazolam-glucuronide [periplasm] + proton [periplasm] -> 4-OH-midazolam-glucuronide [cytosol] + proton [cytosol]. Glucuronate transport in via proton symport 4-OH-midazolam-glucuronide, periplasmatic, no gene assigned.
- 4-OH-midazolam [cytosol] -> 4-OH-midazolam [periplasm]. beta-glucuronidase reaction product export 4-OH-midazolam, periplasmatic, no gene assigned.
- 4-OH-midazolam [extracellular space] <-> 4-OH-midazolam [periplasm]. 4-OH-midazolam diffusion extracellular to periplasm, no gene assigned.
- 4-Hydroxydiclofenac Glucuronide [extracellular space] <-> 4-Hydroxydiclofenac Glucuronide [periplasm]. 4-Hydroxydiclofenac Glucuronide diffusion extracellular to periplasm, no gene assigned.
- 4-Hydroxydiclofenac Glucuronide [periplasm] + proton [periplasm] -> 4-Hydroxydiclofenac Glucuronide [cytosol] + proton [cytosol]. Glucuronate transport in via proton symport 4-Hydroxydiclofenac Glucuronide, periplasmatic, no gene assigned.
- 4-Hydroxydiclofenac [cytosol] -> 4-Hydroxydiclofenac [periplasm]. beta-glucuronidase reaction product export 4-Hydroxydiclofenac, periplasmatic, no gene assigned.
- 4-Hydroxydiclofenac [extracellular space] <-> 4-Hydroxydiclofenac [periplasm]. 4-Hydroxydiclofenac diffusion extracellular to periplasm, no gene assigned.
- 4-Hydroxybenzyl Ketoprofen Glucuronide [extracellular space] <-> 4-Hydroxybenzyl Ketoprofen Glucuronide [periplasm]. 4-Hydroxybenzyl Ketoprofen Glucuronide diffusion extracellular to periplasm, no gene assigned.
- 4-Hydroxybenzyl Ketoprofen Glucuronide [periplasm] + proton [periplasm] -> 4-Hydroxybenzyl Ketoprofen Glucuronide [cytosol] + proton [cytosol]. Glucuronate transport in via proton symport 4-Hydroxybenzyl Ketoprofen Glucuronide, periplasmatic, no gene assigned.
- 4-Hydroxybenzyl Ketoprofen [cytosol] -> 4-Hydroxybenzyl Ketoprofen [periplasm]. beta-glucuronidase reaction product export 4-Hydroxybenzyl Ketoprofen, periplasmatic, no gene assigned.
- 4-Hydroxybenzyl Ketoprofen [extracellular space] <-> 4-Hydroxybenzyl Ketoprofen [periplasm]. 4-Hydroxybenzyl Ketoprofen diffusion extracellular to periplasm, no gene assigned.
- 4-Hydroxy Levamisole Glucuronide [extracellular space] <-> 4-Hydroxy Levamisole Glucuronide [periplasm]. 4-Hydroxy Levamisole Glucuronide diffusion extracellular to periplasm, no gene assigned.
- 4-Hydroxy Levamisole Glucuronide [periplasm] + proton [periplasm] -> 4-Hydroxy Levamisole Glucuronide [cytosol] + proton [cytosol]. Glucuronate transport in via proton symport 4-Hydroxy Levamisole Glucuronide, periplasmatic, no gene assigned.
- 4-Hydroxy Levamisole (M1) [cytosol] -> 4-Hydroxy Levamisole (M1) [periplasm]. beta-glucuronidase reaction product export 4-Hydroxy Levamisole (M1), periplasmatic, no gene assigned.
- 4-Hydroxy Levamisole (M1) [extracellular space] <-> 4-Hydroxy Levamisole (M1) [periplasm]. 4-Hydroxy Levamisole (M1) diffusion extracellular to periplasm, no gene assigned.
- 4-Hydroxymethamphetamine Glucuronide [extracellular space] <-> 4-Hydroxymethamphetamine Glucuronide [periplasm]. 4-Hydroxymethamphetamine Glucuronide diffusion extracellular to periplasm, no gene assigned.
- 4-Hydroxymethamphetamine Glucuronide [periplasm] + proton [periplasm] -> 4-Hydroxymethamphetamine Glucuronide [cytosol] + proton [cytosol]. Glucuronate transport in via proton symport 4-Hydroxymethamphetamine Glucuronide, periplasmatic, no gene assigned.
- 4-Hydroxymethamphetamine [cytosol] -> 4-Hydroxymethamphetamine [periplasm]. beta-glucuronidase reaction product export 4-Hydroxymethamphetamine, periplasmatic, no gene assigned.
- 4-Hydroxymethamphetamine [extracellular space] <-> 4-Hydroxymethamphetamine [periplasm]. 4-Hydroxymethamphetamine diffusion extracellular to periplasm, no gene assigned.
- 4-Hydroxypropranolol Glucuronide [extracellular space] <-> 4-Hydroxypropranolol Glucuronide [periplasm]. 4-Hydroxypropranolol Glucuronide diffusion extracellular to periplasm, no gene assigned.
- 4-Hydroxypropranolol Glucuronide [periplasm] + proton [periplasm] -> 4-Hydroxypropranolol Glucuronide [cytosol] + proton [cytosol]. Glucuronate transport in via proton symport 4-Hydroxypropranolol Glucuronide, periplasmatic, no gene assigned.
- 4-Hydroxypropanolol [cytosol] -> 4-Hydroxypropanolol [periplasm]. beta-glucuronidase reaction product export 4-Hydroxypropanolol, periplasmatic, no gene assigned.
- 4-Hydroxypropanolol [extracellular space] <-> 4-Hydroxypropanolol [periplasm]. 4-Hydroxypropanolol diffusion extracellular to periplasm, no gene assigned.
- 4-Hydroxy Triazolam Glucuronide [extracellular space] <-> 4-Hydroxy Triazolam Glucuronide [periplasm]. 4-Hydroxy Triazolam Glucuronide diffusion extracellular to periplasm, no gene assigned.
- 4-Hydroxy Triazolam Glucuronide [periplasm] + proton [periplasm] -> 4-Hydroxy Triazolam Glucuronide [cytosol] + proton [cytosol]. Glucuronate transport in via proton symport 4-Hydroxy Triazolam Glucuronide, periplasmatic, no gene assigned.
- 4-Hydroxytriazolam [cytosol] -> 4-Hydroxytriazolam [periplasm]. beta-glucuronidase reaction product export 4-Hydroxytriazolam, periplasmatic, no gene assigned.
- 4-Hydroxytriazolam [extracellular space] <-> 4-Hydroxytriazolam [periplasm]. 4-Hydroxytriazolam diffusion extracellular to periplasm, no gene assigned.
- 4-Hydroxyvoriconazole Glucuronide [extracellular space] <-> 4-Hydroxyvoriconazole Glucuronide [periplasm]. 4-Hydroxyvoriconazole Glucuronide diffusion extracellular to periplasm, no gene assigned.
- 4-Hydroxyvoriconazole Glucuronide [periplasm] + proton [periplasm] -> 4-Hydroxyvoriconazole Glucuronide [cytosol] + proton [cytosol]. Glucuronate transport in via proton symport 4-Hydroxyvoriconazole Glucuronide, periplasmatic, no gene assigned.
- 4-Hydroxyvoriconazole [cytosol] -> 4-Hydroxyvoriconazole [periplasm]. beta-glucuronidase reaction product export 4-Hydroxyvoriconazole, periplasmatic, no gene assigned.
- 4-Hydroxyvoriconazole [extracellular space] <-> 4-Hydroxyvoriconazole [periplasm]. 4-Hydroxyvoriconazole diffusion extracellular to periplasm, no gene assigned.
- 5-Aminosalicylic Acid (Mesalamine) [extracellular space] <-> 5-Aminosalicylic Acid (Mesalamine) [periplasm]. 5-aminosalicylic acid (Mesalamine) diffusion extracellular to periplasm, no gene assigned.
- 5-Aminosalicylic Acid (Mesalamine) [periplasm] <-> 5-Aminosalicylic Acid (Mesalamine) [cytosol]. 5-aminosalicylic acid permease, periplasmatic, no gene assigned.
- 5-Fluorouracil [extracellular space] <-> 5-Fluorouracil [periplasm]. 5-Fluorouracil diffusion extracellular to periplasm, no gene assigned.
- 5-Fluorouracil [periplasm] <-> 5-Fluorouracil [cytosol]. 5-Fluorouracil transport via Faciliated Diffusion, periplasmatic, no gene assigned.
- 5-Methyltetrahydrofolate [extracellular space] <-> 5-Methyltetrahydrofolate [periplasm]. 5-Methyltetrahydrofolate diffusion extracellular to periplasm, no gene assigned.
- 5-hydroxy-fluvastatin-glucuronide [extracellular space] <-> 5-hydroxy-fluvastatin-glucuronide [periplasm]. 5-hydroxy-fluvastatin-glucuronide diffusion extracellular to periplasm, no gene assigned.
- 5-hydroxy-fluvastatin-glucuronide [periplasm] + proton [periplasm] -> 5-hydroxy-fluvastatin-glucuronide [cytosol] + proton [cytosol]. Glucuronate transport in via proton symport 5-hydroxy-fluvastatin-glucuronide, periplasmatic, no gene assigned.
- 5-hydroxy-fluvastatin [cytosol] -> 5-hydroxy-fluvastatin [periplasm]. beta-glucuronidase reaction product export 5-hydroxy-fluvastatin, periplasmatic, no gene assigned.
- 5-hydroxy-fluvastatin [extracellular space] <-> 5-hydroxy-fluvastatin [periplasm]. 5-hydroxy-fluvastatin diffusion extracellular to periplasm, no gene assigned.
- 5-Hydroxy-Sulfapyridine-O-Glucuronide [extracellular space] <-> 5-Hydroxy-Sulfapyridine-O-Glucuronide [periplasm]. 5-Hydroxy-Sulfapyridine-O-Glucuronide diffusion extracellular to periplasm, no gene assigned.
- 5-Hydroxy-Sulfapyridine-O-Glucuronide [periplasm] + proton [periplasm] -> 5-Hydroxy-Sulfapyridine-O-Glucuronide [cytosol] + proton [cytosol]. Glucuronate transport in via proton symport 5-Hydroxy-Sulfapyridine-O-Glucuronide, periplasmatic, no gene assigned.
- 5-Hydroxy-Sulfapyridine [cytosol] -> 5-Hydroxy-Sulfapyridine [periplasm]. beta-glucuronidase reaction product export 5-Hydroxy-Sulfapyridine, periplasmatic, no gene assigned.
- 5-Hydroxy-Sulfapyridine [extracellular space] <-> 5-Hydroxy-Sulfapyridine [periplasm]. 5-Hydroxy-Sulfapyridine diffusion extracellular to periplasm, no gene assigned.
- 6-beta-OH-gliclazide-glucuronide [extracellular space] <-> 6-beta-OH-gliclazide-glucuronide [periplasm]. 6-beta-OH-gliclazide-glucuronide diffusion extracellular to periplasm, no gene assigned.
- 6-beta-OH-gliclazide-glucuronide [periplasm] + proton [periplasm] -> 6-beta-OH-gliclazide-glucuronide [cytosol] + proton [cytosol]. Glucuronate transport in via proton symport 6-beta-OH-gliclazide-glucuronide, periplasmatic, no gene assigned.
- 6-beta-OH-gliclazide [cytosol] -> 6-beta-OH-gliclazide [periplasm]. beta-glucuronidase reaction product export 6-beta-OH-gliclazide, periplasmatic, no gene assigned.
- 6-beta-OH-gliclazide [extracellular space] <-> 6-beta-OH-gliclazide [periplasm]. 6-beta-OH-gliclazide diffusion extracellular to periplasm, no gene assigned.
- 6-hydroxy-fluvastatin-glucuronide [extracellular space] <-> 6-hydroxy-fluvastatin-glucuronide [periplasm]. 6-hydroxy-fluvastatin-glucuronide diffusion extracellular to periplasm, no gene assigned.
- 6-hydroxy-fluvastatin-glucuronide [periplasm] + proton [periplasm] -> 6-hydroxy-fluvastatin-glucuronide [cytosol] + proton [cytosol]. Glucuronate transport in via proton symport 6-hydroxy-fluvastatin-glucuronide, periplasmatic, no gene assigned.
- 6-hydroxy-fluvastatin [cytosol] -> 6-hydroxy-fluvastatin [periplasm]. beta-glucuronidase reaction product export 6-hydroxy-fluvastatin, periplasmatic, no gene assigned.
- 6-hydroxy-fluvastatin [extracellular space] <-> 6-hydroxy-fluvastatin [periplasm]. 6-hydroxy-fluvastatin diffusion extracellular to periplasm, no gene assigned.
- 7-Aminoclonazepam [extracellular space] <-> 7-Aminoclonazepam [periplasm]. 7-Aminoclonazepam diffusion extracellular to periplasm, no gene assigned.
- 7-beta-OH-gliclazide-glucuronide [extracellular space] <-> 7-beta-OH-gliclazide-glucuronide [periplasm]. 7-beta-OH-gliclazide-glucuronide diffusion extracellular to periplasm, no gene assigned.
- 7-beta-OH-gliclazide-glucuronide [periplasm] + proton [periplasm] -> 7-beta-OH-gliclazide-glucuronide [cytosol] + proton [cytosol]. Glucuronate transport in via proton symport (in),7-beta-OH-gliclazide-glucuronide, periplasmatic, no gene assigned.
- 7-beta-OH-gliclazide [cytosol] -> 7-beta-OH-gliclazide [periplasm]. beta-glucuronidase reaction product export,7-beta-OH-gliclazide, periplasmatic, no gene assigned.
- 7-beta-OH-gliclazide [extracellular space] <-> 7-beta-OH-gliclazide [periplasm]. 7-beta-OH-gliclazide diffusion extracellular to periplasm, no gene assigned.
- 7-Dehydrochenodeoxycholate [extracellular space] <-> 7-Dehydrochenodeoxycholate [periplasm]. 7-Dehydrochenodeoxycholate diffusion extracellular to periplasm, no gene assigned.
- 3alpha,12alpha-Dihydroxy-7-oxo-5beta-cholanate [extracellular space] <-> 3alpha,12alpha-Dihydroxy-7-oxo-5beta-cholanate [periplasm]. 3alpha,12alpha-Dihydroxy-7-oxo-5beta-cholanate diffusion extracellular to periplasm, no gene assigned.
- 3alpha,12alpha-Dihydroxy-7-oxo-5beta-cholanate [periplasm] + proton [periplasm] <-> 3alpha,12alpha-Dihydroxy-7-oxo-5beta-cholanate [cytosol] + proton [cytosol]. Bile acid transport, 7-Dehydrocholate, periplasmatic, no gene assigned.
- 7-hydroxy-Efavirenz Glucuronide [extracellular space] <-> 7-hydroxy-Efavirenz Glucuronide [periplasm]. 7-hydroxy-Efavirenz Glucuronide diffusion extracellular to periplasm, no gene assigned.
- 7-hydroxy-Efavirenz Glucuronide [periplasm] + proton [periplasm] -> 7-hydroxy-Efavirenz Glucuronide [cytosol] + proton [cytosol]. Glucuronate transport in via proton symport 7-hydroxy-Efavirenz Glucuronide, periplasmatic, no gene assigned.
- 7-hydroxy-Efavirenz [cytosol] -> 7-hydroxy-Efavirenz [periplasm]. beta-glucuronidase reaction product export 7-hydroxy-Efavirenz, periplasmatic, no gene assigned.
- 7-hydroxy-Efavirenz [extracellular space] <-> 7-hydroxy-Efavirenz [periplasm]. 7-hydroxy-Efavirenz diffusion extracellular to periplasm, no gene assigned.
- 8,14-Dihydroxyefavirenz Glucuronide [extracellular space] <-> 8,14-Dihydroxyefavirenz Glucuronide [periplasm]. 8,14-Dihydroxyefavirenz Glucuronide diffusion extracellular to periplasm, no gene assigned.
- 8,14-Dihydroxyefavirenz Glucuronide [periplasm] + proton [periplasm] -> 8,14-Dihydroxyefavirenz Glucuronide [cytosol] + proton [cytosol]. Glucuronate transport in via proton symport 8 14-Dihydroxyefavirenz Glucuronide, periplasmatic, no gene assigned.
- 8,14-Dihydroxyefavirenz [cytosol] -> 8,14-Dihydroxyefavirenz [periplasm]. beta-glucuronidase reaction product export 8 14-Dihydroxyefavirenz, periplasmatic, no gene assigned.
- 8,14-Dihydroxyefavirenz [extracellular space] <-> 8,14-Dihydroxyefavirenz [periplasm]. 8,14-Dihydroxyefavirenz diffusion extracellular to periplasm, no gene assigned.
- 8-hydroxy-Efavirenz Glucuronide [extracellular space] <-> 8-hydroxy-Efavirenz Glucuronide [periplasm]. 8-hydroxy-Efavirenz Glucuronide diffusion extracellular to periplasm, no gene assigned.
- 8-hydroxy-Efavirenz Glucuronide [periplasm] + proton [periplasm] -> 8-hydroxy-Efavirenz Glucuronide [cytosol] + proton [cytosol]. Glucuronate transport in via proton symport 8-hydroxy-Efavirenz Glucuronide, periplasmatic, no gene assigned.
- 8-hydroxy-Efavirenz [cytosol] -> 8-hydroxy-Efavirenz [periplasm]. beta-glucuronidase reaction product export 8-hydroxy-Efavirenz, periplasmatic, no gene assigned.
- 8-hydroxy-Efavirenz [extracellular space] <-> 8-hydroxy-Efavirenz [periplasm]. 8-hydroxy-Efavirenz diffusion extracellular to periplasm, no gene assigned.
- N-Acetyl-5-Aminosalicylic Acid [cytosol] <-> N-Acetyl-5-Aminosalicylic Acid [periplasm]. N-Acetyl-5-Aminosalicylic Acid permease, periplasmatic, no gene assigned.
- N-Acetyl-5-Aminosalicylic Acid [extracellular space] <-> N-Acetyl-5-Aminosalicylic Acid [periplasm]. N-Acetyl-5-Aminosalicylic Acid diffusion extracellular to periplasm, no gene assigned.
- Acetaldehyde [extracellular space] <-> Acetaldehyde [periplasm]. acetaldehyde diffusion extracellular to periplasm, no gene assigned.
- Acetaldehyde [periplasm] <-> Acetaldehyde [cytosol]. Acetaldehyde Reversible Transport, periplasmatic, no gene assigned.
- N-acetyl-D-glucosamine [extracellular space] <-> N-acetyl-D-glucosamine [periplasm]. N-acetyl-D-glucosamine diffusion extracellular to periplasm, no gene assigned.
- N-acetyl-D-glucosamine [periplasm] + Phosphoenolpyruvate [cytosol] -> N-acetyl-D-glucosamine 6-phosphate(2-) [cytosol] + Pyruvate [cytosol]. N-Acetyl-D-glucosamine transport via PEP:Pyr PTS, periplasmatic, no gene assigned.
- N-Acetylisoniazid [cytosol] <-> N-Acetylisoniazid [periplasm]. N-Acetylisoniazid permease, periplasmatic, no gene assigned.
- N-Acetylisoniazid [extracellular space] <-> N-Acetylisoniazid [periplasm]. N-Acetylisoniazid diffusion extracellular to periplasm, no gene assigned.
- Acetaminophen glucuronide [extracellular space] <-> Acetaminophen glucuronide [periplasm]. Acetaminophen glucuronide diffusion extracellular to periplasm, no gene assigned.
- Acetaminophen glucuronide [periplasm] + proton [periplasm] -> Acetaminophen glucuronide [cytosol] + proton [cytosol]. Glucuronate transport in via proton symport Acetaminophen glucuronide, periplasmatic, no gene assigned.
- Acetaminophen Glucuronide [extracellular space] <-> Acetaminophen Glucuronide [periplasm]. Acetaminophen Glucuronide diffusion extracellular to periplasm, no gene assigned.
- Acetaminophen Glucuronide [periplasm] + proton [periplasm] -> Acetaminophen Glucuronide [cytosol] + proton [cytosol]. Glucuronate transport in via proton symport Acetaminophen Glucuronide, periplasmatic, no gene assigned.
- acetaminophen/ paracetamol [cytosol] -> acetaminophen/ paracetamol [periplasm]. beta-glucuronidase reaction product export Acetaminophen, periplasmatic, no gene assigned.
- acetaminophen/ paracetamol [extracellular space] <-> acetaminophen/ paracetamol [periplasm]. acetaminophen/ paracetamol diffusion extracellular to periplasm, no gene assigned.
- Acetyl 4-Aminobenzoylglycine Glucuronide [extracellular space] <-> Acetyl 4-Aminobenzoylglycine Glucuronide [periplasm]. Acetyl 4-Aminobenzoylglycine Glucuronide diffusion extracellular to periplasm, no gene assigned.
- Acetyl 4-Aminobenzoylglycine Glucuronide [periplasm] + proton [periplasm] -> Acetyl 4-Aminobenzoylglycine Glucuronide [cytosol] + proton [cytosol]. Glucuronate transport in via proton symport Acetyl 4-Aminobenzoylglycine Glucuronide, periplasmatic, no gene assigned.
- Acetyl 4-Aminobenzoylglycine [cytosol] -> Acetyl 4-Aminobenzoylglycine [periplasm]. beta-glucuronidase reaction product export Acetyl 4-Aminobenzoylglycine, periplasmatic, no gene assigned.
- Acetyl 4-Aminobenzoylglycine [extracellular space] <-> Acetyl 4-Aminobenzoylglycine [periplasm]. Acetyl 4-Aminobenzoylglycine diffusion extracellular to periplasm, no gene assigned.
- Acetate [extracellular space] <-> Acetate [periplasm]. acetate diffusion extracellular to periplasm, no gene assigned.
- Acetate [periplasm] <-> Acetate [cytosol]. acetate transporter, periplasmatic, no gene assigned.
- Adenosine [extracellular space] <-> Adenosine [periplasm]. Adenosine diffusion extracellular to periplasm, no gene assigned.
- Adenosine [periplasm] + proton [periplasm] <-> Adenosine [cytosol] + proton [cytosol]. Adenosine Transport Cnt3, periplasmatic, no gene assigned.
- Adenosylcobalamin [extracellular space] <-> Adenosylcobalamin [periplasm]. Adenosylcobalamin diffusion extracellular to periplasm, no gene assigned.
- Adenosylcobalamin [periplasm] + ATP [cytosol] + Water [cytosol] -> Adenosylcobalamin [cytosol] + ADP [cytosol] + proton [cytosol] + hydrogenphosphate [cytosol]. Adenosylcobalamin transport via ABC system, periplasmatic, no gene assigned.
- Adenosylcobalamin [cytosol] -> Adenosylcobalamin [periplasm]. Release of B12 by SIMPle Diffusion, periplasmatic, no gene assigned.
- 2-Oxoglutarate [extracellular space] <-> 2-Oxoglutarate [periplasm]. 2-Oxoglutarate diffusion extracellular to periplasm, no gene assigned.
- 2-Oxoglutarate [periplasm] + proton [periplasm] <-> 2-Oxoglutarate [cytosol] + proton [cytosol]. 2-oxoglutarate reversible transport via symport, periplasmatic, no gene assigned.
- L-alanyl-L-aspartate [extracellular space] <-> L-alanyl-L-aspartate [periplasm]. L-alanyl-L-aspartate diffusion extracellular to periplasm, no gene assigned.
- L-alanyl-L-aspartate [periplasm] + ATP [cytosol] + Water [cytosol] -> ADP [cytosol] + L-alanyl-L-aspartate [cytosol] + proton [cytosol] + hydrogenphosphate [cytosol]. L-alanyl-L-aspartate transport via ABC system, periplasmatic, no gene assigned.